Porphyrin and chlorophyll metabolism in an organism or community that the file does not name
Subsystem of bin32.mdl (vicru93/Community-scale-metabolic-modelling-in-AD), a genome-scale metabolic model of an organism or community that the file does not name. It holds 28 reactions and 27 genes.
The model file names no subsystems; reactions are grouped by the subsystem or pathway that their identifiers have in BiGG, VMH, KEGG or MetaCyc, so a group may be only a fragment of its pathway.

reaction | equation | compartment | EC | gene rule | PMID
rxn04385_c0: L-threonine-O-3-phosphate carboxy-lyase | H+ + L-Threonine phosphate -> CO2 + (R)-1-Aminopropan-2-yl phosphate | cytosol | 4.1.1.81 | bin32.fa_assembly.RAST.CDS.945 and bin32.fa_assembly.RAST.CDS.945_mRNA | -
rxn04384_c0: adenosylcobyric acid:(R)-1-aminopropan-2-yl phosphate ligase | ATP + (R)-1-Aminopropan-2-yl phosphate + Adenosylcobyric acid -> ADP + Phosphate + H+ + Adenosyl cobinamide phosphate | cytosol | 6.3.1.10 | bin32.fa_assembly.RAST.CDS.944_mRNA and bin32.fa_assembly.RAST.CDS.944 | -
rxn03537_c0: Adenosyl cobinamide phosphate guanyltransferase | GTP + Adenosyl cobinamide phosphate -> PPi + H+ + Adenosylcobinamide-GDP | cytosol | 2.7.7.62 | - | -
rxn03538_c0: Adenosylcobalamin 5'-phosphate synthase | alpha-Ribazole + Adenosylcobinamide-GDP <-> H+ + GMP + Calomide | cytosol | 2.7.8.26 | bin32.fa_assembly.RAST.CDS.31 and bin32.fa_assembly.RAST.CDS.31_mRNA | -
rxn03540_c0: adenosylcobyric acid synthase (glutamine-hydrolysing) | 4 H2O + 4 ATP + 4 L-Glutamine + Adenosyl cobyrinate diamide -> 4 ADP + 4 Phosphate + 4 L-Glutamate + 4 H+ + Adenosylcobyric acid | cytosol | 6.3.5.10 | bin32.fa_assembly.RAST.CDS.946_mRNA and bin32.fa_assembly.RAST.CDS.946 | -
rxn05054_c0: adenosylcobyric acid:(R)-1-aminopropan-2-ol ligase (ADP-forming) | ATP + 1-Aminopropan-2-ol + Adenosylcobyric acid -> ADP + Phosphate + H+ + Adenosyl cobinamide | cytosol | 6.3.1.10 | bin32.fa_assembly.RAST.CDS.944_mRNA and bin32.fa_assembly.RAST.CDS.944 | -
rxn03536_c0: Adenosyl cobinamide kinase | ATP + Adenosyl cobinamide -> ADP + H+ + Adenosyl cobinamide phosphate | cytosol | 2.7.1.156 | - | -
rxn04052_c0: precorrin-8X methylmutase | 2 H+ + Cobalt-precorrin 8 <-> Cobyrinate | cytosol | 5.4.1.2, 5.4.99.60 | bin32.fa_assembly.RAST.CDS.938_mRNA and bin32.fa_assembly.RAST.CDS.938 | -
rxn06979_c0: cobyrinate:L-glutamine amido-ligase (ADP-forming) | 2 H2O + 2 ATP + 2 L-Glutamine + Cobyrinate -> 2 ADP + 2 Phosphate + 2 L-Glutamate + 2 H+ + Cob(II)yrinate diamide | cytosol | 6.3.5.11 | bin32.fa_assembly.RAST.CDS.937_mRNA and bin32.fa_assembly.RAST.CDS.937 | -
rxn02897_c0: Nicotinate-nucleotide:dimethylbenzimidazole phospho-D-ribosyltransferase | Nicotinate ribonucleotide + Dimethylbenzimidazole <-> H+ + Niacin + alpha-Ribazole 5'-phosphate | cytosol | 2.4.2.21 | bin32.fa_assembly.RAST.CDS.33 and bin32.fa_assembly.RAST.CDS.33_mRNA | -
rxn03150_c0: alpha-ribazole 5-phosphate phosphatase | H2O + alpha-Ribazole 5'-phosphate -> Phosphate + alpha-Ribazole | cytosol | 3.1.3.73 | - | -
rxn04047_c0: precorrin-3B C17-methyltransferase | S-Adenosyl-L-methionine + Cobalt-precorrin 3 <-> S-Adenosyl-homocysteine + Cobalt-precorrin 4 | cytosol | 2.1.1.131 | bin32.fa_assembly.RAST.CDS.942_mRNA and bin32.fa_assembly.RAST.CDS.942 | -
rxn04048_c0: cobalt-precorrin-4 methyltransferase | S-Adenosyl-L-methionine + Cobalt-precorrin 4 <-> S-Adenosyl-homocysteine + H+ + Cobalt-precorrin 5 | cytosol | 2.1.1.133 | bin32.fa_assembly.RAST.CDS.940 and bin32.fa_assembly.RAST.CDS.940_mRNA | -
rxn07587_c0: S-adenosyl-L-methionine:cobalt-precorrin-5B (C1)-methyltransferase | S-Adenosyl-L-methionine + Cobalt-precorrin 5B <-> S-Adenosyl-homocysteine + H+ + Cobalt-precorrin 6 | cytosol | 2.1.1.195 | bin32.fa_assembly.RAST.CDS.939 and bin32.fa_assembly.RAST.CDS.939_mRNA | -
rxn04050_c0: precorrin-6A reductase | NADPH + H+ + Cobalt-precorrin 6 <-> NADP + Cobalt-precorrin 6B | cytosol | 1.3.1.54 | bin32.fa_assembly.RAST.CDS.943 | -
rxn07586_c0: cobalt-precorrin 5A acylhydrolase | H2O + Cobalt-precorrin 5 <-> Acetaldehyde + Cobalt-precorrin 5B | cytosol | 3.7.1.12 | bin32.fa_assembly.RAST.CDS.941_mRNA and bin32.fa_assembly.RAST.CDS.941 | -
rxn03492_c0: precorrin-6Y:NADP+ oxidoreductase | NADP + Precorrin 6B <-> NADPH + H+ + Precorrin 6A | cytosol | 1.3.1.54 | bin32.fa_assembly.RAST.CDS.943 and bin32.fa_assembly.RAST.CDS.943_mRNA | -
rxn00029_c0: 5-aminolevulinate hydro-lyase (adding 5-aminolevulinate and cyclizing; porphobilinogen-forming) | 2 5-Aminolevulinate -> 2 H2O + H+ + Porphobilinogen | cytosol | 4.2.1.24 | - | -
rxn00060_c0: porphobilinogen:(4-[2-carboxyethyl]-3-[carboxymethyl]pyrrol-2-yl)methyltransferase (hydrolysing) | 4 Porphobilinogen + H2O -> Hydroxymethylbilane + 4 NH3 | cytosol | 4.3.1.8, 2.5.1.61 | - | -
rxn02264_c0: Hydroxymethylbilane hydro-lyase(cyclizing) | Hydroxymethylbilane -> UroporphyrinogenIII + H2O | cytosol | 4.2.1.75 | - | -
rxn02287_c0: S-Adenosyl-L-methionine:uroporphyrin-III C-methyltransferase | 2 S-Adenosyl-L-methionine + UroporphyrinogenIII -> 2 S-Adenosyl-homocysteine + H+ + Precorrin 2 | cytosol | 2.1.1.107 | - | -
rxn02774_c0: S-Adenosyl-L-methionine:uroporphyrin-III C-methyltransferase | Precorrin 2 + NAD -> NADH + 2 H+ + Sirohydrochlorin | cytosol | 1.3.1.76 | - | -
rxn04045_c0: sirohydrochlorin cobalt-lyase | Co2+ + Sirohydrochlorin <-> 2 H+ + Cobalt-precorrin 2 | cytosol | 4.99.1.3 | bin32.fa_assembly.RAST.CDS.931 and bin32.fa_assembly.RAST.CDS.932 and bin32.fa_assembly.RAST.CDS.931_mRNA | -
rxn02056_c0: S-Adenosyl-L-methionine:uroporphyrin-III C-methyltransferase | Sirohydrochlorin + Fe2+ -> 2 H+ + Siroheme | cytosol | 4.99.1.4 | - | -
rxn02288_c0: Uroporphyrinogen-III carboxy-lyase | 4 H+ + UroporphyrinogenIII -> 4 CO2 + CoproporphyrinogenIII | cytosol | 4.1.1.37 | - | -
rxn04704_c0: coproporphyrinogen-III:S-adenosyl-L-methionine oxidoreductase(decarboxylating) | CoproporphyrinogenIII + 2 S-Adenosyl-L-methionine -> 2 CO2 + 2 L-Methionine + ProtoporphyrinogenIX + 2 5'-Deoxyadenosine | cytosol | 1.3.98.3, 1.3.99.22 | - | -
rxn05029_c0: ATP:cobinamide Cobeta-adenosyltransferase | ATP + H+ + Cobinamide -> Triphosphate + Adenosyl cobinamide | cytosol | 2.5.1.17 | - | -
rxn00224_c0: protoheme ferro-lyase (protoporphyrin-forming) | Protoporphyrin + Fe2+ -> Heme + 2 H+ | cytosol | 4.99.1.1 | - | -

Genes: bin32.fa_assembly.RAST.CDS.940, bin32.fa_assembly.RAST.CDS.940_mRNA, bin32.fa_assembly.RAST.CDS.944_mRNA, bin32.fa_assembly.RAST.CDS.944, bin32.fa_assembly.RAST.CDS.945, bin32.fa_assembly.RAST.CDS.945_mRNA, bin32.fa_assembly.RAST.CDS.946_mRNA, bin32.fa_assembly.RAST.CDS.946, bin32.fa_assembly.RAST.CDS.938_mRNA, bin32.fa_assembly.RAST.CDS.938, bin32.fa_assembly.RAST.CDS.941_mRNA, bin32.fa_assembly.RAST.CDS.941, bin32.fa_assembly.RAST.CDS.931, bin32.fa_assembly.RAST.CDS.932, bin32.fa_assembly.RAST.CDS.931_mRNA, bin32.fa_assembly.RAST.CDS.939, bin32.fa_assembly.RAST.CDS.939_mRNA, bin32.fa_assembly.RAST.CDS.31, bin32.fa_assembly.RAST.CDS.31_mRNA, bin32.fa_assembly.RAST.CDS.937_mRNA, bin32.fa_assembly.RAST.CDS.937, bin32.fa_assembly.RAST.CDS.33, bin32.fa_assembly.RAST.CDS.33_mRNA, bin32.fa_assembly.RAST.CDS.942_mRNA, bin32.fa_assembly.RAST.CDS.942, bin32.fa_assembly.RAST.CDS.943, bin32.fa_assembly.RAST.CDS.943_mRNA